One subsystem of 426430.24 (emmamglass/PATHGENN), a genome-scale metabolic model of Staphylococcus aureus subsp. aureus str. Newman: 10 reactions and 15 genes.
The model file names no subsystems; reactions are grouped by the subsystem or pathway that their identifiers have in BiGG, VMH, KEGG or MetaCyc, so a group may be only a fragment of its pathway.
Identifiers like erm:EYR00_04730 are KEGG genes, often of other species, which seem to stand in for this genome's matching genes.

1. 5-amino-6-(5-phosphoribitylamino)uracil phosphatase, EC 3.1.3.-, 3.1.3.104
   5-Amino-6--5-phosphoribitylaminouracil + H2O => 4--1-D-Ribitylamino-5-aminouracil + Phosphate  (cytosol)
   Genes: erm:EYR00_04730 or skl:C7J89_03665 or pswu:SY83_20725 or blh:BaLi_c38460 or sau:SA0832 or lyg:C1N55_05065 or phc:BBI08_12110

2. 5-amino-6-(D-ribitylamino)uracil butanedionetransferase, EC 2.5.1.78
   4--1-D-Ribitylamino-5-aminouracil + 3-4-dihydroxy-2-butanone4-phosphate => 6-7-Dimethyl-8--1-D-ribityllumazine + 2 H2O + Phosphate + H+  (cytosol)
   Genes: sac:SACOL1817

3. 6,7-Dimethyl-8-(1-D-ribityl)lumazine:6,7-dimethyl-8-(1-D-ribityl), EC 2.5.1.9
   H+ + 2 6-7-Dimethyl-8--1-D-ribityllumazine => Riboflavin + 4--1-D-Ribitylamino-5-aminouracil  (cytosol)
   Genes: sac:SACOL1819

4. ATP:riboflavin 5'-phosphotransferase, EC 2.7.1.26
   ATP + Riboflavin <=> ADP + FMN  (cytosol)
   Genes: sbr:SY1_23010 or sau:SA1115 or clo:HMPREF0868_0253

5. Fmn Hydrolase, EC 3.1.3.-, 3.1.3.102, 3.1.3.2
   FMN + H2O => Riboflavin + Phosphate + H+  (cytosol)
   Genes: erm:EYR00_04730 or skl:C7J89_03665 or mmk:MU9_1547

6. ATP:FMN adenylyltransferase, EC 2.7.7.2
   ATP + FMN => PPi + FAD  (cytosol)
   Genes: sbr:SY1_23010 or sau:SA1115 or clo:HMPREF0868_0253

7. 3,4-Dihydroxy-2-butanone 4-phosphate synthase, EC 4.1.99.12
   D-Ribulose5-phosphate => 3-4-dihydroxy-2-butanone4-phosphate + Formate + H+  (cytosol)
   Genes: sac:SACOL1818

8. GTP 7,8-8,9-dihydrolase (diphosphate-forming), EC 3.5.4.25
   3 H2O + GTP => 2,5-Diamino-6-(5'-phosphoribosylamino)-4-pyrimidineone + PPi + Formate + 3 H+  (cytosol)
   Genes: sac:SACOL1818

9. 2,5-Diamino-6-hydroxy-4-(5-phosphoribosylamino)-pyrimidine 2-aminohydrolase, EC 3.5.4.26
   H2O + H+ + 2,5-Diamino-6-(5'-phosphoribosylamino)-4-pyrimidineone => 5-Amino-6--5-phosphoribosylaminouracil + NH3  (cytosol)
   Genes: sauf:X998_1785

10. 5-Amino-6-(5-Phosphoribitylamino)Uracil:Nadp+ 1'-Oxidoreductase, EC 1.1.1.193
   NADP + 5-Amino-6--5-phosphoribitylaminouracil <=> NADPH + H+ + 5-Amino-6--5-phosphoribosylaminouracil  (cytosol)
   Genes: sauf:X998_1785

Genes: erm:EYR00_04730, skl:C7J89_03665, pswu:SY83_20725, blh:BaLi_c38460, sau:SA0832, lyg:C1N55_05065, phc:BBI08_12110, mmk:MU9_1547, sbr:SY1_23010, sau:SA1115, clo:HMPREF0868_0253, sac:SACOL1818, sac:SACOL1817, sac:SACOL1819, sauf:X998_1785

Subsystem: Riboflavin metabolism